Pathway: Microbial metabolism in diverse environments - Burkholderia lata (part 3 of 3)
KEGG pathway bur01120
Organism: Burkholderia lata (Prokaryotes > Bacteria > Betaproteobacteria > Burkholderia)
The steps and any description are KEGG's general ones. This genome's genes are matched to them by orthology.

[Further reactions]
* Pyridoxine <=> Pyridoxal. Pyridoxine + Oxygen <=> Pyridoxal + Hydrogen peroxide (R01711, EC 1.4.3.5). Catalysed by pyridoxamine 5'-phosphate oxidase: Bcep18194_A5900, Bcep18194_B2652.
* L-Homoserine <=> O-Phospho-L-homoserine. ATP + L-Homoserine <=> ADP + O-Phospho-L-homoserine (R01771, EC 2.7.1.39). Catalysed by homoserine kinase type II: Bcep18194_B2229.
* O-Phospho-L-homoserine <=> L-Threonine. O-Phospho-L-homoserine + H2O <=> L-Threonine + Orthophosphate (R01466, EC 4.2.3.1). Catalysed by threonine synthase: Bcep18194_A5154.
* L-Threonine <=> Glycine. L-Threonine <=> Glycine + Acetaldehyde (R00751, EC 4.1.2.48). Catalysed by threonine aldolase: Bcep18194_B0178.
* L-Homoserine <=> L-Aspartate 4-semialdehyde. L-Homoserine + NAD+ <=> L-Aspartate 4-semialdehyde + NADH + H+ (R01773, EC 1.1.1.3). Catalysed by homoserine dehydrogenase: Bcep18194_A5155.
* L-Homoserine <=> L-Aspartate 4-semialdehyde. L-Homoserine + NADP+ <=> L-Aspartate 4-semialdehyde + NADPH + H+ (R01775, EC 1.1.1.3). Catalysed by homoserine dehydrogenase: Bcep18194_A5155.
* L-Homoserine <=> O-Succinyl-L-homoserine. Succinyl-CoA + L-Homoserine <=> CoA + O-Succinyl-L-homoserine (R01777, EC 2.3.1.46). Catalysed by homoserine O-acetyltransferase/O-succinyltransferase: Bcep18194_A6450.
* Testosterone <=> Androstenedione. Testosterone + NAD+ <=> Androstenedione + NADH + H+ (R01836, EC 1.1.1.51). Catalysed by 3(or 17)beta-hydroxysteroid dehydrogenase: Bcep18194_B1514.
* Androstenedione <=> Androsta-1,4-diene-3,17-dione. Androstenedione + Acceptor <=> Androsta-1,4-diene-3,17-dione + Reduced acceptor (R09884, EC 1.3.99.4). Catalysed by 3-oxosteroid 1-dehydrogenase: Bcep18194_B1414.
* Androsta-1,4-diene-3,17-dione <=> 9alpha-Hydroxyandrosta-1,4-diene-3,17-dione. Androsta-1,4-diene-3,17-dione + 2 Reduced ferredoxin + 2 H+ + Oxygen <=> 9alpha-Hydroxyandrosta-1,4-diene-3,17-dione + 2 Oxidized ferredoxin + H2O (R09860, EC 1.14.15.30). Catalysed by 3-ketosteroid 9alpha-monooxygenase subunit A: Bcep18194_B1448; 3-ketosteroid 9alpha-monooxygenase subunit B: Bcep18194_B1416.
* 3-Hydroxy-9,10-secoandrosta-1,3,5(10)-triene-9,17-dione <=> 3,4-Dihydroxy-9,10-secoandrosta-1,3,5(10)-triene-9,17-dione. 3-Hydroxy-9,10-secoandrosta-1,3,5(10)-triene-9,17-dione + Reduced FMN + Oxygen <=> 3,4-Dihydroxy-9,10-secoandrosta-1,3,5(10)-triene-9,17-dione + FMN + H2O (R09819, EC 1.14.14.12). Catalysed by 3-hydroxy-9,10-secoandrosta-1,3,5(10)-triene-9,17-dione monooxygenase: Bcep18194_B1413.
* 3,4-Dihydroxy-9,10-secoandrosta-1,3,5(10)-triene-9,17-dione <=> 3-Hydroxy-5,9,17-trioxo-4,5:9,10-disecoandrosta-1(10),2-dien-4-oate. 3,4-Dihydroxy-9,10-secoandrosta-1,3,5(10)-triene-9,17-dione + Oxygen <=> 3-Hydroxy-5,9,17-trioxo-4,5:9,10-disecoandrosta-1(10),2-dien-4-oate (R04597, EC 1.13.11.25). Catalysed by 3,4-dihydroxy-9,10-secoandrosta-1,3,5(10)-triene-9,17-dione 4,5-dioxygenase: Bcep18194_B1431.
* Links 3-Hydroxy-5,9,17-trioxo-4,5:9,10-disecoandrosta-1(10),2-dien-4-oate and 3-[(3aS,4S,7aS)-7a-Methyl-1,5-dioxo-octahydro-1H-inden-4-yl]propanoate. 3-Hydroxy-5,9,17-trioxo-4,5:9,10-disecoandrosta-1(10),2-dien-4-oate + H2O <=> 3-[(3aS,4S,7aS)-7a-Methyl-1,5-dioxo-octahydro-1H-inden-4-yl]propanoate + (2Z,4Z)-2-Hydroxyhexa-2,4-dienoate (R09883, EC 3.7.1.17). Catalysed by 4,5:9,10-diseco-3-hydroxy-5,9,17-trioxoandrosta-1(10),2-diene-4-oate hydrolase: Bcep18194_B1463.
* 3-[(3aS,4S,7aS)-7a-Methyl-1,5-dioxo-octahydro-1H-inden-4-yl]propanoate <=> 3-[(3aS,4S,7aS)-7a-Methyl-1,5-dioxo-octahydro-1H-inden-4-yl]propanoyl-CoA. ATP + 3-[(3aS,4S,7aS)-7a-Methyl-1,5-dioxo-octahydro-1H-inden-4-yl]propanoate + CoA <=> AMP + Diphosphate + 3-[(3aS,4S,7aS)-7a-Methyl-1,5-dioxo-octahydro-1H-inden-4-yl]propanoyl-CoA (R10769, EC 6.2.1.41). Catalysed by HIP---CoA ligase: Bcep18194_B1417.
* Testosterone <=> Androstenedione. Testosterone + NADP+ <=> Androstenedione + NADPH + H+ (R01838, EC 1.1.1.51). Catalysed by 3(or 17)beta-hydroxysteroid dehydrogenase: Bcep18194_B1514.
* (S)-Lactaldehyde <=> (S)-Lactate. (S)-Lactaldehyde + NAD+ + H2O <=> (S)-Lactate + NADH + H+ (R01446, EC 1.2.1.22). Catalysed by lactaldehyde dehydrogenase / glycolaldehyde dehydrogenase: Bcep18194_B2835.
* 2,4-Diketo-3-deoxy-L-fuconate <=> (S)-Lactate. 2,4-Diketo-3-deoxy-L-fuconate + H2O <=> (S)-Lactate + Pyruvate (R10691, EC 3.7.1.26). Catalysed by 2,4-didehydro-3-deoxy-L-rhamnonate hydrolase: Bcep18194_B0621.
* (4R,7R)-4-Isopropenyl-7-methyl-2-oxo-oxepanone <=> (3R)-6-Hydroxy-3-isopropenyl-heptanoate. (4R,7R)-4-Isopropenyl-7-methyl-2-oxo-oxepanone + H2O <=> (3R)-6-Hydroxy-3-isopropenyl-heptanoate (R06390, EC 3.1.1.83). Catalysed by epsilon-lactone hydrolase: Bcep18194_A6075, Bcep18194_B1479.
* Cyclohexanone <=> epsilon-Caprolactone. Cyclohexanone + Oxygen + NADPH + H+ <=> epsilon-Caprolactone + NADP+ + H2O (R02231, EC 1.14.13.22). Catalysed by cyclohexanone monooxygenase: Bcep18194_C7142.
* epsilon-Caprolactone <=> 6-Hydroxyhexanoic acid. epsilon-Caprolactone + H2O <=> 6-Hydroxyhexanoic acid (R03751, EC 3.1.1.83). Catalysed by epsilon-lactone hydrolase: Bcep18194_A6075, Bcep18194_B1479.
* 4-Hydroxyphenylacetate <=> 3,4-Dihydroxyphenylacetate. 4-Hydroxyphenylacetate + Oxygen + NADH + H+ <=> 3,4-Dihydroxyphenylacetate + NAD+ + H2O (R02698, EC 1.14.14.9). Catalysed by 4-hydroxyphenylacetate 3-monooxygenase: Bcep18194_B2410; flavin reductase (NADH): Bcep18194_B2506.
* N-Succinyl-LL-2,6-diaminoheptanedioate <=> LL-2,6-Diaminoheptanedioate. N-Succinyl-LL-2,6-diaminoheptanedioate + H2O <=> Succinate + LL-2,6-Diaminoheptanedioate (R02734, EC 3.5.1.18). Catalysed by succinyl-diaminopimelate desuccinylase: Bcep18194_A5341.
* LL-2,6-Diaminoheptanedioate <=> meso-2,6-Diaminoheptanedioate (R02735, EC 5.1.1.7). Catalysed by diaminopimelate epimerase: Bcep18194_A6435, Bcep18194_B0095.
* meso-2,6-Diaminoheptanedioate <=> L-Lysine. meso-2,6-Diaminoheptanedioate <=> L-Lysine + CO2 (R00451, EC 4.1.1.20). Catalysed by diaminopimelate decarboxylase: Bcep18194_B0837, Bcep18194_C7422.
* 4-Hydroxy-3-methoxy-benzaldehyde <=> Vanillate. 4-Hydroxy-3-methoxy-benzaldehyde + NAD+ + H2O <=> Vanillate + NADH + H+ (R05699, EC 1.2.1.67). Catalysed by vanillin dehydrogenase: Bcep18194_B0051.
* Vanillate <=> 3,4-Dihydroxybenzoate. Vanillate + Oxygen + NADH + H+ <=> 3,4-Dihydroxybenzoate + NAD+ + H2O + Formaldehyde (R05274, EC 1.14.13.82). Catalysed by vanillate monooxygenase: Bcep18194_B0420; vanillate monooxygenase ferredoxin subunit: Bcep18194_B0419, Bcep18194_C6765, Bcep18194_C7699.
* L-Fuculose 1-phosphate <=> (S)-Lactaldehyde + Glycerone phosphate. L-Fuculose 1-phosphate <=> Glycerone phosphate + (S)-Lactaldehyde (R02262, EC 4.1.2.17). Catalysed by L-fuculose-phosphate aldolase: Bcep18194_B0077.
* 2-Hydroxycyclohexan-1-one <=> 1-Oxa-2-oxo-3-hydroxycycloheptane. NADPH + 2-Hydroxycyclohexan-1-one + H+ + Oxygen <=> NADP+ + 1-Oxa-2-oxo-3-hydroxycycloheptane + H2O (R06622, EC 1.14.13.22). Catalysed by cyclohexanone monooxygenase: Bcep18194_C7142.
* 2-Carboxy-2,5-dihydro-5-oxofuran-2-acetate <=> 3-Carboxy-cis,cis-muconate (R03307, EC 5.5.1.2). Catalysed by 3-carboxy-cis,cis-muconate cycloisomerase: Bcep18194_B3127.
* 2-Carboxy-2,5-dihydro-5-oxofuran-2-acetate <=> 2-Oxo-2,3-dihydrofuran-5-acetate. 2-Carboxy-2,5-dihydro-5-oxofuran-2-acetate <=> 2-Oxo-2,3-dihydrofuran-5-acetate + CO2 (R03470, EC 4.1.1.44). Catalysed by 4-carboxymuconolactone decarboxylase: Bcep18194_A5144, Bcep18194_B0521, Bcep18194_B1956, Bcep18194_B2446, Bcep18194_B3125.
* 3-Hydroxy-3-(4-methylpent-3-en-1-yl)glutaryl-CoA <=> 7-Methyl-3-oxo-6-octenoyl-CoA. 3-Hydroxy-3-(4-methylpent-3-en-1-yl)glutaryl-CoA <=> 7-Methyl-3-oxo-6-octenoyl-CoA + Acetate (R08090, EC 4.1.3.4). Catalysed by hydroxymethylglutaryl-CoA lyase: Bcep18194_A4853, Bcep18194_A6309, Bcep18194_C6961.
* 7-Methyl-3-oxo-6-octenoyl-CoA <=> 5-Methylhex-4-enoyl-CoA + Acetyl-CoA. 7-Methyl-3-oxo-6-octenoyl-CoA + CoA <=> 5-Methylhex-4-enoyl-CoA + Acetyl-CoA (R08091, EC 2.3.1.16). Catalysed by acetyl-CoA acyltransferase: Bcep18194_A6046, Bcep18194_C7118.
* (2E)-5-Methylhexa-2,4-dienoyl-CoA <=> 3-Hydroxy-5-methylhex-4-enoyl-CoA. (2E)-5-Methylhexa-2,4-dienoyl-CoA + H2O <=> 3-Hydroxy-5-methylhex-4-enoyl-CoA (R08093, EC 4.2.1.17). Catalysed by enoyl-CoA hydratase: Bcep18194_A3631; 3-hydroxyacyl-CoA dehydrogenase / enoyl-CoA hydratase / 3-hydroxybutyryl-CoA epimerase: Bcep18194_C7186.
* 3-Hydroxy-5-methylhex-4-enoyl-CoA <=> 5-Methyl-3-oxo-4-hexenoyl-CoA. 3-Hydroxy-5-methylhex-4-enoyl-CoA + NAD+ <=> 5-Methyl-3-oxo-4-hexenoyl-CoA + NADH + H+ (R08094, EC 1.1.1.35). Catalysed by 3-hydroxyacyl-CoA dehydrogenase / enoyl-CoA hydratase / 3-hydroxybutyryl-CoA epimerase: Bcep18194_C7186.
* 5-Methyl-3-oxo-4-hexenoyl-CoA <=> 3-Methylcrotonyl-CoA. 5-Methyl-3-oxo-4-hexenoyl-CoA + CoA <=> 3-Methylcrotonyl-CoA + Acetyl-CoA (R08095, EC 2.3.1.16). Catalysed by acetyl-CoA acyltransferase: Bcep18194_A6046, Bcep18194_C7118.
* 4-Hydroxyphenylglyoxylate <=> 4-Hydroxybenzaldehyde. 4-Hydroxyphenylglyoxylate <=> 4-Hydroxybenzaldehyde + CO2 (R02672, EC 4.1.1.7). Catalysed by benzoylformate decarboxylase: Bcep18194_A5914.
* 2-Chloromaleylacetate <=> 2-Maleylacetate. 2-Chloromaleylacetate + NADH <=> 2-Maleylacetate + NAD+ + Cl- (R05355, EC 1.3.1.32). Catalysed by maleylacetate reductase: Bcep18194_A4484, Bcep18194_B2737.
* 2-Aminoethylphosphonate <=> Phosphonoacetaldehyde. 2-Aminoethylphosphonate + Pyruvate <=> Phosphonoacetaldehyde + L-Alanine (R04152, EC 2.6.1.37). Catalysed by 2-aminoethylphosphonate-pyruvate transaminase: Bcep18194_A6497, Bcep18194_B0347, Bcep18194_B1916.
* O-Phospho-L-serine <=> 3-Phosphonooxypyruvate. O-Phospho-L-serine + 2-Oxoglutarate <=> 3-Phosphonooxypyruvate + L-Glutamate (R04173, EC 2.6.1.52). Catalysed by phosphoserine aminotransferase: Bcep18194_A4155.
* 2,3,4,5-Tetrahydrodipicolinate <=> (2S,4S)-4-Hydroxy-2,3,4,5-tetrahydrodipicolinate. 2,3,4,5-Tetrahydrodipicolinate + NAD+ + H2O <=> (2S,4S)-4-Hydroxy-2,3,4,5-tetrahydrodipicolinate + NADH + H+ (R04198, EC 1.17.1.8). Catalysed by 4-hydroxy-tetrahydrodipicolinate reductase: Bcep18194_A3737.
* 2,3,4,5-Tetrahydrodipicolinate <=> (2S,4S)-4-Hydroxy-2,3,4,5-tetrahydrodipicolinate. 2,3,4,5-Tetrahydrodipicolinate + NADP+ + H2O <=> (2S,4S)-4-Hydroxy-2,3,4,5-tetrahydrodipicolinate + NADPH + H+ (R04199, EC 1.17.1.8). Catalysed by 4-hydroxy-tetrahydrodipicolinate reductase: Bcep18194_A3737.
* 3-Chloro-cis,cis-muconate <=> Protoanemonin. 3-Chloro-cis,cis-muconate <=> Protoanemonin + Hydrochloric acid + CO2 (R05390, EC 5.5.1.1). Catalysed by muconate cycloisomerase: Bcep18194_B2328, Bcep18194_C7044.
* Protoanemonin <=> cis-Acetylacrylate. Protoanemonin + H2O <=> cis-Acetylacrylate (R05510, EC 3.1.1.45). Catalysed by carboxymethylenebutenolidase: Bcep18194_A3379, Bcep18194_B2216, Bcep18194_C6610, Bcep18194_C7069, Bcep18194_C7177.
* 2-Bromomaleylacetate <=> 2-Maleylacetate. 2-Bromomaleylacetate + NADH + H+ <=> 2-Maleylacetate + NAD+ + Bromide (R07781, EC 1.3.1.32). Catalysed by maleylacetate reductase: Bcep18194_A4484, Bcep18194_B2737.
* 2,3,4,5-Tetrahydrodipicolinate <=> N-Succinyl-2-L-amino-6-oxoheptanedioate. Succinyl-CoA + 2,3,4,5-Tetrahydrodipicolinate + H2O <=> CoA + N-Succinyl-2-L-amino-6-oxoheptanedioate (R04365, EC 2.3.1.117). Catalysed by 2,3,4,5-tetrahydropyridine-2,6-dicarboxylate N-succinyltransferase: Bcep18194_A5339.
* N-Succinyl-LL-2,6-diaminoheptanedioate <=> N-Succinyl-2-L-amino-6-oxoheptanedioate. N-Succinyl-LL-2,6-diaminoheptanedioate + 2-Oxoglutarate <=> N-Succinyl-2-L-amino-6-oxoheptanedioate + L-Glutamate (R04475, EC 2.6.1.17). Catalysed by acetylornithine/N-succinyldiaminopimelate aminotransferase: Bcep18194_A5823; N-succinyldiaminopimelate aminotransferase: Bcep18194_A5338.
* 4-Carboxy-4-hydroxy-2-oxoadipate <=> (1E,3E)-4-Hydroxybuta-1,3-diene-1,2,4-tricarboxylate. 4-Carboxy-4-hydroxy-2-oxoadipate <=> (1E)-4-Oxobut-1-ene-1,2,4-tricarboxylate + H2O (R04478, EC 4.2.1.83). Catalysed by 4-oxalmesaconate hydratase: Bcep18194_C7570.
* cis-4-Carboxymethylenebut-2-en-4-olide <=> 2-Maleylacetate. cis-4-Carboxymethylenebut-2-en-4-olide + H2O <=> 2-Maleylacetate (R03893, EC 3.1.1.45). Catalysed by carboxymethylenebutenolidase: Bcep18194_A3379, Bcep18194_B2216, Bcep18194_C6610, Bcep18194_C7069, Bcep18194_C7177.
* 3-Sulfocatechol <=> 2-Hydroxymuconate. 3-Sulfocatechol + Oxygen + H2O <=> 2-Hydroxymuconate + Sulfite (R07795, EC 1.13.11.2). Catalysed by catechol 2,3-dioxygenase: Bcep18194_B1182, Bcep18194_B2964.
* Parathion <=> Paraoxon. Parathion + [Reduced NADPH---hemoprotein reductase] + Oxygen <=> Paraoxon + [Oxidized NADPH---hemoprotein reductase] + Sulfur + H2O (R05259, EC 1.14.14.1). Catalysed by cytochrome P450 / NADPH-cytochrome P450 reductase: Bcep18194_C6803.
* Chloroacetaldehyde <=> Chloroacetic acid. Chloroacetaldehyde + NAD+ + H2O <=> Chloroacetic acid + NADH + H+ (R05286, EC 1.2.1.3). Catalysed by aldehyde dehydrogenase (NAD+): Bcep18194_A5054, Bcep18194_A5745, Bcep18194_B1170, Bcep18194_C6785, Bcep18194_C7278, Bcep18194_C7305, Bcep18194_C7342, Bcep18194_C7485, Bcep18194_C7546.
* Chloroacetic acid <=> Glycolate. Chloroacetic acid + H2O <=> Glycolate + Hydrochloric acid (R05287, EC 3.8.1.2, 3.8.1.3). Catalysed by 2-haloacid dehalogenase: Bcep18194_A3603, Bcep18194_A5360, Bcep18194_B2027; haloacetate dehalogenase: Bcep18194_A6314.
* 4-Methylmuconolactone <=> 3-Methyl-cis,cis-hexadienedioate (R05300, EC 5.5.1.1). Catalysed by muconate cycloisomerase: Bcep18194_B2328, Bcep18194_C7044.
* trans-3-Chloro-2-propene-1-ol <=> trans-3-Chloroallyl aldehyde. trans-3-Chloro-2-propene-1-ol + NAD+ <=> trans-3-Chloroallyl aldehyde + NADH + H+ (R05233, EC 1.1.1.1). Catalysed by S-(hydroxymethyl)glutathione dehydrogenase / alcohol dehydrogenase: Bcep18194_A5935.
* trans-3-Chloroallyl aldehyde <=> trans-3-Chloroacrylic acid. trans-3-Chloroallyl aldehyde + H2O <=> trans-3-Chloroacrylic acid + 2 H+ (R05237, EC 1.2.1.3). Catalysed by aldehyde dehydrogenase (NAD+): Bcep18194_A5054, Bcep18194_A5745, Bcep18194_B1170, Bcep18194_C6785, Bcep18194_C7278, Bcep18194_C7305, Bcep18194_C7342, Bcep18194_C7485, Bcep18194_C7546.
* cis-3-Chloro-2-propene-1-ol <=> cis-3-Chloroallyl aldehyde. cis-3-Chloro-2-propene-1-ol + NAD+ <=> cis-3-Chloroallyl aldehyde + NADH + H+ (R05234, EC 1.1.1.1). Catalysed by S-(hydroxymethyl)glutathione dehydrogenase / alcohol dehydrogenase: Bcep18194_A5935.
* cis-3-Chloroallyl aldehyde <=> cis-3-Chloroacrylic acid. cis-3-Chloroallyl aldehyde + H2O <=> cis-3-Chloroacrylic acid + 2 H+ (R05238, EC 1.2.1.3). Catalysed by aldehyde dehydrogenase (NAD+): Bcep18194_A5054, Bcep18194_A5745, Bcep18194_B1170, Bcep18194_C6785, Bcep18194_C7278, Bcep18194_C7305, Bcep18194_C7342, Bcep18194_C7485, Bcep18194_C7546.
* 3-Vinylcatechol <=> 2-Hydroxy-6-oxoocta-2,4,7-trienoate. 3-Vinylcatechol + Oxygen <=> 2-Hydroxy-6-oxoocta-2,4,7-trienoate (R05404, EC 1.13.11.2). Catalysed by catechol 2,3-dioxygenase: Bcep18194_B1182, Bcep18194_B2964.
* 2-Hydroxy-6-oxoocta-2,4,7-trienoate <=> 2-Hydroxy-2,4-pentadienoate + Acrylic acid. 2-Hydroxy-6-oxoocta-2,4,7-trienoate + H2O <=> 2-Hydroxy-2,4-pentadienoate + Acrylic acid (R05362, EC 3.7.1.9). Catalysed by 2-hydroxymuconate-semialdehyde hydrolase: Bcep18194_B1183, Bcep18194_B2956.
* Phenylacetaldehyde <=> Phenylacetic acid. Phenylacetaldehyde + NAD+ + H2O <=> Phenylacetic acid + NADH + H+ (R02536, EC 1.2.1.39). Catalysed by phenylacetaldehyde dehydrogenase: Bcep18194_B0607, Bcep18194_B0933, Bcep18194_B3159.
* Benzoylacetyl-CoA <=> Benzoyl-CoA. Benzoylacetyl-CoA + CoA <=> Benzoyl-CoA + Acetyl-CoA (R05506, EC 2.3.1.16). Catalysed by acetyl-CoA acyltransferase: Bcep18194_A6046, Bcep18194_C7118.
* 3-(3-Hydroxyphenyl)propanoic acid <=> 3-(2,3-Dihydroxyphenyl)propanoate. 3-(3-Hydroxyphenyl)propanoic acid + Oxygen + NADH + H+ <=> 3-(2,3-Dihydroxyphenyl)propanoate + H2O + NAD+ (R06786, EC 1.14.13.127). Catalysed by 3-(3-hydroxy-phenyl)propionate hydroxylase: Bcep18194_A3910, Bcep18194_A4123, Bcep18194_A4483.
* Phenylpropanoate <=> cis-3-(Carboxy-ethyl)-3,5-cyclo-hexadiene-1,2-diol. Phenylpropanoate + Oxygen + NADH + H+ <=> cis-3-(Carboxy-ethyl)-3,5-cyclo-hexadiene-1,2-diol + NAD+ (R06782, EC 1.14.12.19). Catalysed by 3-phenylpropionate/trans-cinnamate dioxygenase ferredoxin reductase component: Bcep18194_A6008, Bcep18194_B1115; 3-phenylpropionate/trans-cinnamate dioxygenase ferredoxin component: Bcep18194_A6009, Bcep18194_B1103.
* 4-Chlorocatechol <=> 3-Chloro-cis,cis-muconate. 4-Chlorocatechol + Oxygen <=> 3-Chloro-cis,cis-muconate (R04258, EC 1.13.11.1). Catalysed by catechol 1,2-dioxygenase: Bcep18194_B2329, Bcep18194_C7045.
* 4-Chlorocatechol <=> 5-Chloro-2-hydroxymuconic semialdehyde. 4-Chlorocatechol + Oxygen <=> 5-Chloro-2-hydroxymuconic semialdehyde (R05406, EC 1.13.11.2). Catalysed by catechol 2,3-dioxygenase: Bcep18194_B1182, Bcep18194_B2964.
* cis-2-Chloro-4-carboxymethylenebut-2-en-1,4-olide <=> 2-Chloromaleylacetate. cis-2-Chloro-4-carboxymethylenebut-2-en-1,4-olide + H2O <=> 2-Chloromaleylacetate (R05511, EC 3.1.1.45). Catalysed by carboxymethylenebutenolidase: Bcep18194_A3379, Bcep18194_B2216, Bcep18194_C6610, Bcep18194_C7069, Bcep18194_C7177.
* trans-4-Carboxymethylenebut-2-en-4-olide <=> 2-Maleylacetate. trans-4-Carboxymethylenebut-2-en-4-olide + H2O <=> 2-Maleylacetate (R06838, EC 3.1.1.45). Catalysed by carboxymethylenebutenolidase: Bcep18194_A3379, Bcep18194_B2216, Bcep18194_C6610, Bcep18194_C7069, Bcep18194_C7177.
* D-Mannonate <=> 2-Dehydro-3-deoxy-D-gluconate. D-Mannonate <=> 2-Dehydro-3-deoxy-D-gluconate + H2O (R05606, EC 4.2.1.8). Catalysed by mannonate dehydratase: Bcep18194_B1358.
* Ferulate <=> Feruloyl-CoA. Ferulate + CoA + ATP <=> Feruloyl-CoA + Products of ATP breakdown (R05744, EC 6.2.1.34). Catalysed by trans-feruloyl-CoA synthase: Bcep18194_A3296, Bcep18194_B0052.
* N-Cyclohexylformamide <=> Cyclohexyl isocyanide. N-Cyclohexylformamide <=> Cyclohexyl isocyanide + H2O (R05771, EC 4.2.1.103). Catalysed by cyclohexyl-isocyanide hydratase: Bcep18194_A5986, Bcep18194_C6949.
* (4S,7R)-4-Isopropenyl-7-methyl-2-oxo-oxepanone <=> (3S)-6-Hydroxy-3-isopropenyl-heptanoate. (4S,7R)-4-Isopropenyl-7-methyl-2-oxo-oxepanone + H2O <=> (3S)-6-Hydroxy-3-isopropenyl-heptanoate (R06392, EC 3.1.1.83). Catalysed by epsilon-lactone hydrolase: Bcep18194_A6075, Bcep18194_B1479.
* 2,5-Dichloro-carboxymethylenebut-2-en-4-olide <=> 2,5-Dichloro-4-oxohex-2-enedioate. 2,5-Dichloro-carboxymethylenebut-2-en-4-olide + H2O <=> 2,5-Dichloro-4-oxohex-2-enedioate (R06835, EC 3.1.1.45). Catalysed by carboxymethylenebutenolidase: Bcep18194_A3379, Bcep18194_B2216, Bcep18194_C6610, Bcep18194_C7069, Bcep18194_C7177.
* 2,5-Dichloro-4-oxohex-2-enedioate <=> 2-Chloro-3-oxoadipate. 2,5-Dichloro-4-oxohex-2-enedioate + 2 NADH + 2 H+ <=> 2-Chloro-3-oxoadipate + Hydrochloric acid + 2 NAD+ (R06848, EC 1.3.1.32). Catalysed by maleylacetate reductase: Bcep18194_A4484, Bcep18194_B2737.
* 4-Hydroxyphenacyl alcohol <=> 4-Hydroxybenzoate. 4-Hydroxyphenacyl alcohol + Oxygen <=> 4-Hydroxybenzoate + Formate (R01305, EC 1.13.11.41). Catalysed by 2,4'-dihydroxyacetophenone dioxygenase: Bcep18194_B1703, Bcep18194_B3146.
* 1-Hydroxymethylnaphthalene <=> 1-Naphthaldehyde. 1-Hydroxymethylnaphthalene + NAD+ <=> 1-Naphthaldehyde + NADH + H+ (R06917, EC 1.1.1.1). Catalysed by S-(hydroxymethyl)glutathione dehydrogenase / alcohol dehydrogenase: Bcep18194_A5935.
* (2-Naphthyl)methanol <=> 2-Naphthaldehyde. (2-Naphthyl)methanol + NAD+ <=> 2-Naphthaldehyde + NADH + H+ (R06927, EC 1.1.1.1). Catalysed by S-(hydroxymethyl)glutathione dehydrogenase / alcohol dehydrogenase: Bcep18194_A5935.
* 2-Phenylacetamide <=> Phenylacetic acid. 2-Phenylacetamide + H2O <=> Phenylacetic acid + Ammonia (R02540, EC 3.5.1.4). Catalysed by amidase: Bcep18194_A3378, Bcep18194_B1131, Bcep18194_B1550, Bcep18194_B1842, Bcep18194_B2503, Bcep18194_B2627, Bcep18194_C6669, Bcep18194_C7676.
* Phenylacetonitrile <=> Phenylacetic acid. Phenylacetonitrile + 2 H2O <=> Phenylacetic acid + Ammonia (R07855, EC 3.5.5.1). Catalysed by nitrilase: Bcep18194_A3790.
* alpha-Oxo-benzeneacetic acid <=> Benzaldehyde. alpha-Oxo-benzeneacetic acid <=> Benzaldehyde + CO2 (R01764, EC 4.1.1.7). Catalysed by benzoylformate decarboxylase: Bcep18194_A5914.
* Thiobenzamide <=> Thiobenzamide S-oxide. Thiobenzamide + Oxygen + NADPH + H+ <=> Thiobenzamide S-oxide + NADP+ + H2O (R07836, EC 1.14.13.-). Catalysed by monooxygenase: Bcep18194_B2444, Bcep18194_C6776, Bcep18194_C6845.
* Thiobenzamide S-oxide <=> Thiobenzamide S,S-dioxide. Thiobenzamide S-oxide + NADPH + H+ + Oxygen <=> Thiobenzamide S,S-dioxide + NADP+ + H2O (R07837, EC 1.14.13.-). Catalysed by monooxygenase: Bcep18194_B2444, Bcep18194_C6776, Bcep18194_C6845.
* Benzonitrile <=> Benzoate. Benzonitrile + 2 H2O <=> Benzoate + Ammonia (R05591, EC 3.5.5.1). Catalysed by nitrilase: Bcep18194_A3790.
* Benzamide <=> Benzoate. Benzamide + H2O <=> Benzoate + Ammonia (R05590, EC 3.5.1.4). Catalysed by amidase: Bcep18194_A3378, Bcep18194_B1131, Bcep18194_B1550, Bcep18194_B1842, Bcep18194_B2503, Bcep18194_B2627, Bcep18194_C6669, Bcep18194_C7676.
* Trinitrotoluene <=> 4-Hydroxylamino-2,6-dinitrotoluene. Trinitrotoluene + 2 NADPH + 2 H+ <=> 4-Hydroxylamino-2,6-dinitrotoluene + 2 NADP+ + H2O (R08014, EC 1.-.-.-). Catalysed by N-ethylmaleimide reductase: Bcep18194_A4953, Bcep18194_B0239, Bcep18194_B0492, Bcep18194_B0503, Bcep18194_B1242.
* Trinitrotoluene <=> 4-Hydroxylamino-2,6-dinitrotoluene. Trinitrotoluene + 2 NADH + 2 H+ <=> 4-Hydroxylamino-2,6-dinitrotoluene + 2 NAD+ + H2O (R08017, EC 1.-.-.-). Catalysed by N-ethylmaleimide reductase: Bcep18194_A4953, Bcep18194_B0239, Bcep18194_B0492, Bcep18194_B0503, Bcep18194_B1242.
* Trinitrotoluene <=> 2-Hydroxylamino-4,6-dinitrotoluene. Trinitrotoluene + 2 NADH + 2 H+ <=> 2-Hydroxylamino-4,6-dinitrotoluene + 2 NAD+ + H2O (R08042, EC 1.-.-.-). Catalysed by N-ethylmaleimide reductase: Bcep18194_A4953, Bcep18194_B0239, Bcep18194_B0492, Bcep18194_B0503, Bcep18194_B1242.
* 2-Fluorobenzoate <=> 2-Fluorocyclohexadiene-cis,cis-1,2-diol-1-carboxylate. 2-Fluorobenzoate + NADH + H+ + Oxygen <=> 2-Fluorocyclohexadiene-cis,cis-1,2-diol-1-carboxylate + NAD+ (R08100, EC 1.14.12.10). Catalysed by benzoate/toluate 1,2-dioxygenase subunit alpha: Bcep18194_C7046; benzoate/toluate 1,2-dioxygenase subunit beta: Bcep18194_C7047; benzoate/toluate 1,2-dioxygenase reductase component: Bcep18194_C7048.
* 2-Fluorobenzoate <=> 6-Fluorocyclohexadiene-cis,cis-1,2-diol-1-carboxylate. 2-Fluorobenzoate + NADH + H+ + Oxygen <=> 6-Fluorocyclohexadiene-cis,cis-1,2-diol-1-carboxylate + NAD+ (R08101, EC 1.14.12.10). Catalysed by benzoate/toluate 1,2-dioxygenase subunit alpha: Bcep18194_C7046; benzoate/toluate 1,2-dioxygenase subunit beta: Bcep18194_C7047; benzoate/toluate 1,2-dioxygenase reductase component: Bcep18194_C7048.
* 3-Fluorocatechol <=> 2-Fluoro-cis,cis-muconate. 3-Fluorocatechol + Oxygen <=> 2-Fluoro-cis,cis-muconate (R08114, EC 1.13.11.1). Catalysed by catechol 1,2-dioxygenase: Bcep18194_B2329, Bcep18194_C7045.
* 5-Fluoromuconolactone <=> 2-Maleylacetate. 5-Fluoromuconolactone + H2O <=> 2-Maleylacetate + Hydrofluoric acid (R08120, EC 3.1.1.45). Catalysed by carboxymethylenebutenolidase: Bcep18194_A3379, Bcep18194_B2216, Bcep18194_C6610, Bcep18194_C7069, Bcep18194_C7177.
* 4-Fluorocatechol <=> 3-Fluoro-cis,cis-muconate. 4-Fluorocatechol + Oxygen <=> 3-Fluoro-cis,cis-muconate (R08115, EC 1.13.11.1). Catalysed by catechol 1,2-dioxygenase: Bcep18194_B2329, Bcep18194_C7045.
* 3-Fluoro-cis,cis-muconate <=> 4-Fluoromuconolactone (R08116, EC 5.5.1.1). Catalysed by muconate cycloisomerase: Bcep18194_B2328, Bcep18194_C7044.
* 4-Fluoromuconolactone <=> 2-Maleylacetate. 4-Fluoromuconolactone + H2O <=> 2-Maleylacetate + Hydrofluoric acid (R08121, EC 3.1.1.45). Catalysed by carboxymethylenebutenolidase: Bcep18194_A3379, Bcep18194_B2216, Bcep18194_C6610, Bcep18194_C7069, Bcep18194_C7177.
* 3-Fluorobenzoate <=> 3-Fluorocyclohexadiene-cis,cis-1,2-diol-1-carboxylate. 3-Fluorobenzoate + NADH + Oxygen + H+ <=> 3-Fluorocyclohexadiene-cis,cis-1,2-diol-1-carboxylate + NAD+ (R08108, EC 1.14.12.10). Catalysed by benzoate/toluate 1,2-dioxygenase subunit alpha: Bcep18194_C7046; benzoate/toluate 1,2-dioxygenase subunit beta: Bcep18194_C7047; benzoate/toluate 1,2-dioxygenase reductase component: Bcep18194_C7048.
* 3-Fluorocyclohexadiene-cis,cis-1,2-diol-1-carboxylate <=> 3-Fluorocatechol. 3-Fluorocyclohexadiene-cis,cis-1,2-diol-1-carboxylate + NAD+ <=> 3-Fluorocatechol + NADH + CO2 + H+ (R08111, EC 1.3.1.25). Catalysed by dihydroxycyclohexadiene carboxylate dehydrogenase: Bcep18194_C7049.
* 3-Fluorobenzoate <=> 5-Fluorocyclohexadiene-cis,cis-1,2-diol-1-carboxylate. 3-Fluorobenzoate + NADH + H+ + Oxygen <=> 5-Fluorocyclohexadiene-cis,cis-1,2-diol-1-carboxylate + NAD+ (R08109, EC 1.14.12.10). Catalysed by benzoate/toluate 1,2-dioxygenase subunit alpha: Bcep18194_C7046; benzoate/toluate 1,2-dioxygenase subunit beta: Bcep18194_C7047; benzoate/toluate 1,2-dioxygenase reductase component: Bcep18194_C7048.
* 5-Fluorocyclohexadiene-cis,cis-1,2-diol-1-carboxylate <=> 4-Fluorocatechol. 5-Fluorocyclohexadiene-cis,cis-1,2-diol-1-carboxylate + NAD+ <=> 4-Fluorocatechol + NADH + CO2 + H+ (R08112, EC 1.3.1.25). Catalysed by dihydroxycyclohexadiene carboxylate dehydrogenase: Bcep18194_C7049.
* 4-Fluorobenzoate <=> 4-Fluorocyclohexadiene-cis,cis-1,2-diol-1-carboxylate. 4-Fluorobenzoate + NADH + H+ + Oxygen <=> 4-Fluorocyclohexadiene-cis,cis-1,2-diol-1-carboxylate + NAD+ (R08110, EC 1.14.12.10). Catalysed by benzoate/toluate 1,2-dioxygenase subunit alpha: Bcep18194_C7046; benzoate/toluate 1,2-dioxygenase subunit beta: Bcep18194_C7047; benzoate/toluate 1,2-dioxygenase reductase component: Bcep18194_C7048.
* 4-Fluorocyclohexadiene-cis,cis-1,2-diol-1-carboxylate <=> 4-Fluorocatechol. 4-Fluorocyclohexadiene-cis,cis-1,2-diol-1-carboxylate + NAD+ <=> 4-Fluorocatechol + NADH + CO2 + H+ (R08113, EC 1.3.1.25). Catalysed by dihydroxycyclohexadiene carboxylate dehydrogenase: Bcep18194_C7049.
* L-Fucose <=> L-Fucono-1,5-lactone. L-Fucose + NAD+ <=> L-Fucono-1,5-lactone + NADH + H+ (R08926, EC 1.1.1.122). Catalysed by D-threo-aldose 1-dehydrogenase: Bcep18194_B0238.
* L-Fucono-1,5-lactone <=> L-Fuconate. L-Fucono-1,5-lactone + H2O <=> L-Fuconate (R10689, EC 3.1.1.120). Catalysed by L-fucono-1,5-lactonase: Bcep18194_B0627.
* L-Fuconate <=> 2-Dehydro-3-deoxy-L-fuconate. L-Fuconate <=> 2-Dehydro-3-deoxy-L-fuconate + H2O (R03688, EC 4.2.1.68). Catalysed by L-fuconate dehydratase: Bcep18194_B0622.
* 2-Dehydro-3-deoxy-L-fuconate <=> 2,4-Diketo-3-deoxy-L-fuconate. 2-Dehydro-3-deoxy-L-fuconate + NAD+ <=> 2,4-Diketo-3-deoxy-L-fuconate + NADH + H+ (R10690, EC 1.1.1.434). Catalysed by 2-dehydro-3-deoxy-L-fuconate 4-dehydrogenase: Bcep18194_B0620.
* Tetrachlorocatechol <=> Tetrachloro-cis,cis-muconate. Tetrachlorocatechol + Oxygen <=> Tetrachloro-cis,cis-muconate (R09134, EC 1.13.11.1). Catalysed by catechol 1,2-dioxygenase: Bcep18194_B2329, Bcep18194_C7045.
* 2,3,5-Trichlorodienelactone <=> 2,3,5-Trichloromaleylacetate. 2,3,5-Trichlorodienelactone + H2O <=> 2,3,5-Trichloromaleylacetate (R09136, EC 3.1.1.45). Catalysed by carboxymethylenebutenolidase: Bcep18194_A3379, Bcep18194_B2216, Bcep18194_C6610, Bcep18194_C7069, Bcep18194_C7177.
* 2,3,5-Trichloromaleylacetate <=> 2,4-Dichloro-3-oxoadipate. 2,3,5-Trichloromaleylacetate + 2 NADH + 2 H+ <=> 2,4-Dichloro-3-oxoadipate + 2 NAD+ + Hydrochloric acid (R09137, EC 1.3.1.32). Catalysed by maleylacetate reductase: Bcep18194_A4484, Bcep18194_B2737.
* 2,3,5-Trichloromaleylacetate <=> 2,4-Dichloro-3-oxoadipate. 2,3,5-Trichloromaleylacetate + 2 NADPH + 2 H+ <=> 2,4-Dichloro-3-oxoadipate + 2 NADP+ + Hydrochloric acid (R09138, EC 1.3.1.32). Catalysed by maleylacetate reductase: Bcep18194_A4484, Bcep18194_B2737.
* 3-Chloro-2-methyldienelactone <=> 3-Chloro-2-methylmaleylacetate. 3-Chloro-2-methyldienelactone + H2O <=> 3-Chloro-2-methylmaleylacetate (R09220, EC 3.1.1.45). Catalysed by carboxymethylenebutenolidase: Bcep18194_A3379, Bcep18194_B2216, Bcep18194_C6610, Bcep18194_C7069, Bcep18194_C7177.
* 2-Chloro-5-methyl-cis-dienelactone <=> 2-Chloro-5-methylmaleylacetate. 2-Chloro-5-methyl-cis-dienelactone + H2O <=> 2-Chloro-5-methylmaleylacetate (R09222, EC 3.1.1.45). Catalysed by carboxymethylenebutenolidase: Bcep18194_A3379, Bcep18194_B2216, Bcep18194_C6610, Bcep18194_C7069, Bcep18194_C7177.
* 2-Chloro-5-methylmaleylacetate <=> 5-Methylmaleylacetate. 2-Chloro-5-methylmaleylacetate + NADH + H+ <=> 5-Methylmaleylacetate + NAD+ + Hydrochloric acid (R09223, EC 1.3.1.32). Catalysed by maleylacetate reductase: Bcep18194_A4484, Bcep18194_B2737.
* 5-Methylmaleylacetate <=> 2-Methyl-3-oxoadipate. 5-Methylmaleylacetate + NADH + H+ <=> 2-Methyl-3-oxoadipate + NAD+ (R09224, EC 1.3.1.32). Catalysed by maleylacetate reductase: Bcep18194_A4484, Bcep18194_B2737.
* Gallate <=> (1E)-4-Oxobut-1-ene-1,2,4-tricarboxylate. Gallate + Oxygen <=> (1E)-4-Oxobut-1-ene-1,2,4-tricarboxylate (R09565, EC 1.13.11.57). Catalysed by gallate dioxygenase: Bcep18194_C7572.
* Ethanol <=> Acetaldehyde. Ethanol + Ubiquinone <=> Acetaldehyde + Ubiquinol (R09479, EC 1.1.5.5). Catalysed by alcohol dehydrogenase (quinone), cytochrome c subunit: Bcep18194_B1601, Bcep18194_B1792.
* (R)-Lactate <=> Methylglyoxal. (R)-Lactate <=> Methylglyoxal + H2O (R09796, EC 4.2.1.130). Catalysed by D-lactate dehydratase / protein deglycase: Bcep18194_B3049.
* 1D-chiro-Inositol <=> 1-Keto-D-chiro-inositol. 1D-chiro-Inositol + NAD+ <=> 1-Keto-D-chiro-inositol + NADH + H+ (R09951, EC 1.1.1.369). Catalysed by myo-inositol 2-dehydrogenase / D-chiro-inositol 1-dehydrogenase: Bcep18194_A4572, Bcep18194_A6014.
* 1-Keto-D-chiro-inositol <=> 2,4,6/3,5-Pentahydroxycyclohexanone (R09952, EC 5.3.99.11). Catalysed by 2-keto-myo-inositol isomerase: Bcep18194_A6013.
* Epiandrosterone <=> 5alpha-Androstane-3,17-dione. Epiandrosterone + NAD+ <=> 5alpha-Androstane-3,17-dione + NADH + H+ (R09956, EC 1.1.1.51). Catalysed by 3(or 17)beta-hydroxysteroid dehydrogenase: Bcep18194_B1514.
* 5alpha-Androstane-3,17-dione <=> Androstenedione. 5alpha-Androstane-3,17-dione + Acceptor <=> Androstenedione + Reduced acceptor (R01834, EC 1.3.99.5). Catalysed by 3-oxo-5alpha-steroid 4-dehydrogenase: Bcep18194_B1518.
* Dehydroepiandrosterone <=> 5-Androstene-3,17-dione. Dehydroepiandrosterone + NAD+ <=> 5-Androstene-3,17-dione + NADH + H+ (R09957, EC 1.1.1.51). Catalysed by 3(or 17)beta-hydroxysteroid dehydrogenase: Bcep18194_B1514.
* 5-Androstene-3,17-dione <=> Androstenedione (R09955, EC 5.3.3.1). Catalysed by steroid Delta-isomerase: Bcep18194_B0101.
* Methanesulfonic acid <=> Sulfite. Methanesulfonic acid + Reduced FMN + Oxygen <=> FMN + Sulfite + H2O + Formaldehyde (R10206, EC 1.14.14.34, 1.14.14.5). Catalysed by FMN reductase: Bcep18194_C7714; alkanesulfonate monooxygenase: Bcep18194_A4704, Bcep18194_B1529, Bcep18194_B1755, Bcep18194_B2607.
* 2,6-Dihydroxybenzoate <=> Resorcinol. 2,6-Dihydroxybenzoate <=> Resorcinol + CO2 (R11353, EC 4.1.1.103). Catalysed by gamma-resorcylate decarboxylase: Bcep18194_B0258, Bcep18194_B3061.
* beta-L-Fucopyranose <=> L-Fucono-1,5-lactone. beta-L-Fucopyranose + NADP+ <=> L-Fucono-1,5-lactone + NADPH + H+ (R13105, EC 1.1.1.435). Catalysed by L-fucose dehydrogenase: Bcep18194_B0623.
* 3,24-Dioxocholest-4-en-26-oyl-CoA <=> 3-Oxochol-4-en-24-oyl-CoA. 3,24-Dioxocholest-4-en-26-oyl-CoA + CoA <=> 3-Oxochol-4-en-24-oyl-CoA + Propanoyl-CoA (R13467, EC 2.3.1.16). Catalysed by acetyl-CoA acyltransferase: Bcep18194_A6046, Bcep18194_C7118.
* 3,22-Dioxochol-4-en-24-oyl-CoA <=> 3-Oxopregnene-20-carboxyl-CoA. 3,22-Dioxochol-4-en-24-oyl-CoA + CoA <=> 3-Oxopregnene-20-carboxyl-CoA + Acetyl-CoA (R13471, EC 2.3.1.16). Catalysed by acetyl-CoA acyltransferase: Bcep18194_A6046, Bcep18194_C7118.
* 3-[(3aS,4S,5R,7aS)-5-Hydroxy-7a-methyl-1-oxooctahydro-1H-inden-4-yl]-3-oxopropanoyl-CoA <=> (3aS,4S,5R,7aS)-5-Hydroxy-7a-methyl-1-oxooctahydro-1H-indene-4-carboxyl-CoA + Acetyl-CoA. 3-[(3aS,4S,5R,7aS)-5-Hydroxy-7a-methyl-1-oxooctahydro-1H-inden-4-yl]-3-oxopropanoyl-CoA + CoA <=> (3aS,4S,5R,7aS)-5-Hydroxy-7a-methyl-1-oxooctahydro-1H-indene-4-carboxyl-CoA + Acetyl-CoA (R13479, EC 2.3.1.16). Catalysed by acetyl-CoA acyltransferase: Bcep18194_A6046, Bcep18194_C7118.
* 9-Carboxy-6-methyl-3,7-dioxononanoyl-CoA <=> 7-Carboxy-4-methyl-5-oxoheptanoyl-CoA. 9-Carboxy-6-methyl-3,7-dioxononanoyl-CoA + CoA <=> 7-Carboxy-4-methyl-5-oxoheptanoyl-CoA + Acetyl-CoA (R13483, EC 2.3.1.16). Catalysed by acetyl-CoA acyltransferase: Bcep18194_A6046, Bcep18194_C7118.
* Guanidine <=> Carboxyguanidine. ATP + Guanidine + HCO3- <=> ADP + Orthophosphate + Carboxyguanidine (R13626, EC 6.3.4.26). Catalysed by urea/guanidine carboxylase: Bcep18194_A6283.

[Other genes on the map]
* Bcep18194_B0335: RbsD or FucU transport associated protein [K02431; EC 5.1.3.29]
* Bcep18194_A5427: Ferredoxin, 2Fe-2S type [K04755]
* Bcep18194_C7713: flavin-dependent oxidoreductase [K17228; EC 1.14.14.35]
* Bcep18194_B0050: vanillin synthase / trans-feruloyl-CoA hydratase [K18383; EC 4.1.2.61]

[Modules complete in this genome]
* Pentose phosphate pathway (Pentose phosphate cycle) (M00004)
* Pentose phosphate pathway, oxidative phase, glucose-6P => ribulose-5P (M00006)
* Pentose phosphate pathway, non-oxidative phase, fructose-6P => ribose-5P (M00007)
* Entner-Doudoroff pathway, glucose-6P => glyceraldehyde-3P + pyruvate (M00008)
* Assimilatory sulfate reduction, sulfate => H2S (M00176)
* Homoprotocatechuate degradation, homoprotocatechuate => 2-oxohept-3-enedioate (M00533)
* Benzene degradation, benzene => catechol (M00548)
* Benzoate degradation, benzoate => catechol / methylbenzoate => methylcatechol (M00551)
* Anthranilate degradation, anthranilate => catechol (M00637)
* Catechol ortho-cleavage, catechol => 3-oxoadipate (M00568)
* Catechol meta-cleavage, catechol => acetyl-CoA / 4-methylcatechol => propanoyl-CoA (M00569)
* Phosphate acetyltransferase-acetate kinase pathway, acetyl-CoA => acetate (M00579)
* CAM (Crassulacean acid metabolism), dark (M00168)
* Methylcitrate cycle (M00982)
